1311.625 (emmamglass/ProbioticsAndWomensHealth): Tryptophan metabolism
Organism: Streptococcus agalactiae
3 reactions and 5 genes.
The model file names no subsystems; reactions are grouped by the subsystem or pathway that their identifiers have in BiGG, VMH, KEGG or MetaCyc, so a group may be only a fragment of its pathway.
The model names genes by KEGG entries, such as sag:SAG1611. These are probably homologs, not this organism's own genes.

reaction | equation | compartment | EC | gene rule | PMID
rxn38702_c: Indole Acetamide Hydrolase | Indole-3-acetamide + H2O -> Indoleacetate + NH3 | cytosol | 3.5.1.4 | sag:SAG1611 or vei:Veis_0353 or sagt:GBSCOH1_1335 or lagg:B0E33_10030 | -
rxn11962_c: Hydorogen-peroxide:hydrogen-peroxide oxidoreductase | 2 3-Hydroxyanthranilate + 4 O2 -> 2 O2- + Cinnavalininate + 2 H2O2 + 2 H+ | cytosol | 1.11.1.21, 1.11.1.6 | rsa:RSal33209_0845 | -
rxn01418_c: 2-Oxoadipate Dehydrogenase Complex | NAD + CoA + 2-Oxoadipate <-> Glutaryl-CoA + NADH + CO2 | cytosol | 1.2.4.2, 1.8.1.4, 2.3.1.61 | - | -